Citrate cycle (TCA cycle) in Escherichia fergusonii (strain ATCC 35469 / DSM 13698 / CDC 0568-73)
Subsystem of Path2Models BMID000000141361, a genome-scale metabolic model of Escherichia fergusonii (strain ATCC 35469 / DSM 13698 / CDC 0568-73). It holds 26 reactions and 66 genes.
The model assigns no subsystems; reactions are grouped by the KEGG pathway of their KEGG reaction, so a group may be only a fragment of its pathway. Arrows are two-way because the pipeline did not curate directions.

1. oxalosuccinate carboxy-lyase (2-oxoglutarate-forming) (MNXR5404_i), EC 1.1.1.41, 1.1.1.42, 4.1.1.-
   H(+) + oxalatosuccinate(3-) ⇌ CO(2) + 2-oxoglutarate  (intracellular)
   Genes: EFER_1794 or EFER_3668 or MetaCyc_GJJM_1789_MONOMER
   KEGG R00268

2. R00621 (MNXR59171_i), EC 1.2.4.2
   2 H(+) + 2-oxoglutarate + Thiamine diphosphate ⇌ CO(2) + 3-Carboxy-1-hydroxypropyl-ThPP  (intracellular)
   Genes: EFER_2387 or EFER_0137 or EFER_2386 or EFER_4149 or EFER_4150
   KEGG R00621

3. R03316 (MNXR59473_i), EC 1.2.4.2
   [Dihydrolipoyllysine-residue succinyltransferase] S-succinyldihydrolipoyllysine + Thiamine diphosphate ⇌ 3-Carboxy-1-hydroxypropyl-ThPP + Enzyme N6-(lipoyl)lysine  (intracellular)
   Genes: EFER_2387 or EFER_0137 or EFER_2386 or EFER_4149 or EFER_4150
   KEGG R03316

4. R03270 (MNXR59470_i), EC 1.2.4.1
   H(+) + [Dihydrolipoyllysine-residue acetyltransferase] S-acetyldihydrolipoyllysine + Thiamine diphosphate ⇌ 2-Hydroxyethyl-ThPP + Enzyme N6-(lipoyl)lysine  (intracellular)
   Genes: EFER_0135 or EFER_0136 or EFER_0137 or EFER_4150
   KEGG R03270

5. pyruvate:thiamin diphosphate acetaldehydetransferase (decarboxylating) (MNXR59103_i), EC 1.2.4.1, 2.2.1.6, 4.1.1.1
   H(+) + H(+) + pyruvate + Thiamine diphosphate ⇌ CO(2) + 2-Hydroxyethyl-ThPP  (intracellular)
   Genes: EFER_0135 or EFER_0099 or EFER_0100 or EFER_3733 or EFER_3734 or EFER_3967 or EFER_3968 or EFER_0136 or EFER_0137 or EFER_4150 or MetaCyc_GJJM_1008_MONOMER or MetaCyc_GJJM_136_MONOMER
   KEGG R00014

6. ATP:oxaloacetate carboxy-lyase (transphosphorylating;phosphoenolpyruvate-forming) (MNXR4383_i), EC 4.1.1.49
   CO(2) + ADP + phosphoenolpyruvate ⇌ ATP + oxaloacetate  (intracellular)
   Genes: EFER_3369 or EFER_3807 or MetaCyc_GJJM_3380_MONOMER
   KEGG R00341

7. acetyl-CoA:oxaloacetate C-acetyltransferase (thioester-hydrolysing) (MNXR1298_i), EC 2.3.3.1, 2.3.3.3, 4.1.3.7
   H2O + acetyl-CoA(4-) + oxaloacetate ⇌ H(+) + CoA + citrate  (intracellular)
   Genes: EFER_2394 or EFER_0033 or EFER_0034 or EFER_0035 or MetaCyc_GJJM_2393_MONOMER or MetaCyc_GJJM_2662_MONOMER
   KEGG R00351

8. citrate hydro-lyase (cis-aconitate-forming) (MNXR443_i), EC 4.2.1.3, 4.2.1.4
   H2O + cis-aconitate(3-) ⇌ citrate  (intracellular)
   Genes: EFER_0139 or EFER_1678 or EFER_3665 or EFER_3667 or MetaCyc_GJJM_3671_MONOMER or MetaCyc_GJJM_140_MONOMER or MetaCyc_GJJM_1670_MONOMER or MetaCyc_GJJM_3675_MONOMER
   KEGG R01325

9. acetyl-CoA:oxaloacetate C-acetyltransferase [(pro-S)-carboxymethyl-forming, ADP-phosphorylating] (MNXR389_i), EC 2.3.3.8, 4.1.3.6
   CoA + citrate + ATP ⇌ acetyl-CoA(4-) + oxaloacetate + ADP + phosphate  (intracellular)
   Genes: EFER_2394 or EFER_0033 or EFER_0034 or EFER_0035
   KEGG R00352

10. acetyl-CoA:enzyme N6-(dihydrolipoyl)lysine S-acetyltransferase (MNXR15075_i), EC 2.3.1.12
   dihydrolipoylprotein + acetyl-CoA(4-) ⇌ CoA + [Dihydrolipoyllysine-residue acetyltransferase] S-acetyldihydrolipoyllysine  (intracellular)
   Genes: EFER_0136 or EFER_0135 or EFER_0137 or EFER_4150
   KEGG R02569

11. pyruvate:ferredoxin 2-oxidoreductase (CoA-acetylating) (MNXR56605_i), EC 1.2.7.-, 1.2.7.1
   H(+) + CO(2) + reduced ferredoxin + acetyl-CoA(4-) ⇌ CoA + oxidized ferredoxin + pyruvate  (intracellular)
   Genes: EFER_0135 or EFER_0136 or EFER_0137 or EFER_0965 or EFER_1048 or EFER_1995 or EFER_3812 or EFER_4150 or EFER_1622
   KEGG R01196

12. 2-oxoglutarate:ferredoxin oxidoreductase (decarboxylating) (MNXR3972_i), EC 1.2.7.3
   2 H(+) + CO(2) + 2 reduced ferredoxin + succinyl-CoA(5-) ⇌ CoA + 2 oxidized ferredoxin + 2-oxoglutarate  (intracellular)
   Genes: EFER_0137 or EFER_2386 or EFER_2387 or EFER_4149 or EFER_4150
   KEGG R01197

13. Isocitrate:NAD+ oxidoreductase (decarboxylating) (MNXR31728_i), EC 1.1.1.286, 1.1.1.41
   NAD(+) + isocitrate(3-) ⇌ NADH(2-) + CO(2) + 2-oxoglutarate  (intracellular)
   Genes: EFER_3668 or EFER_1794
   KEGG R00709

14. GTP:oxaloacetate carboxy-lyase (adding GTP;phosphoenolpyruvate-forming) (MNXR55831_i), EC 4.1.1.32
   H(+) + oxaloacetate + GTP ⇌ CO(2) + GDP(2-) + phosphoenolpyruvate  (intracellular)
   Genes: EFER_3369 or EFER_3807
   KEGG R00431

15. ITP:oxaloacetate carboxy-lyase (adding ITP; phosphoenolpyruvate-forming) (MNXR57656_i), EC 4.1.1.32, 4.1.1.49
   H(+) + CO(2) + phosphoenolpyruvate + IDP ⇌ ITP(3-) + oxaloacetate  (intracellular)
   Genes: EFER_3369 or EFER_3807
   KEGG R00726

16. Succinate:CoA ligase (IDP-forming) (MNXR59181_i), EC 6.2.1.4
   H(+) + phosphate + IDP + succinyl-CoA(5-) ⇌ CoA + succinate(2-) + ITP(3-)  (intracellular)
   Genes: EFER_2384 or EFER_2385 or EFER_4151 or EFER_4152
   KEGG R00727

17. Succinate:CoA ligase (ADP-forming) (MNXR4958_i), EC 6.2.1.4, 6.2.1.5
   ADP + phosphate + succinyl-CoA(5-) ⇌ CoA + succinate(2-) + ATP  (intracellular)
   Genes: EFER_2384 or EFER_2385 or EFER_4151 or EFER_4152
   KEGG R00405

18. Succinate:CoA ligase (GDP-forming) (MNXR55927_i), EC 6.2.1.4
   H(+) + CoA + succinate(2-) + GTP ⇌ GDP(2-) + phosphate + succinyl-CoA(5-)  (intracellular)
   Genes: EFER_2384 or EFER_2385 or EFER_4151 or EFER_4152
   KEGG R00432

19. succinyl-CoA:enzyme N6-(dihydrolipoyl)lysine S-succinyltransferase (MNXR15076_i), EC 2.3.1.61
   dihydrolipoylprotein + succinyl-CoA(5-) ⇌ CoA + [Dihydrolipoyllysine-residue succinyltransferase] S-succinyldihydrolipoyllysine  (intracellular)
   Genes: EFER_2386 or EFER_4149 or EFER_0137 or EFER_2387 or EFER_4150
   KEGG R02570

20. Succinate:ubiquinone oxidoreductase (MNXR35686_i), EC 1.3.5.1
   succinate(2-) + Ubiquinone ⇌ Ubiquinol + fumarate(2-)  (intracellular)
   Genes: EFER_2388 or EFER_2389 or EFER_2390 or EFER_2391 or EFER_4205 or EFER_4206 or EFER_4207 or EFER_4208
   KEGG R02164

21. (S)-malate hydro-lyase (fumarate-forming) (MNXR2338_i), EC 4.2.1.2
   H2O + fumarate(2-) ⇌ (S)-malate  (intracellular)
   Genes: EFER_1425 or EFER_1426 or EFER_2382 or EFER_4176 or MetaCyc_GJJM_1419_MONOMER or MetaCyc_GJJM_1420_MONOMER or MetaCyc_GJJM_3228_MONOMER or MetaCyc_GJJM_4167_MONOMER
   KEGG R01082

22. (S)-malate:NAD+ oxidoreductase (MNXR3464_i), EC 1.1.1.299, 1.1.1.37, 1.1.1.38
   H(+) + NADH(2-) + oxaloacetate ⇌ NAD(+) + (S)-malate  (intracellular)
   Genes: EFER_3213 or MetaCyc_GJJM_3232_MONOMER
   KEGG R00342

23. enzyme N6-(dihydrolipoyl)lysine:NAD+ oxidoreductase (MNXR60456_i), EC 1.8.1.4
   H(+) + NADH(2-) + Enzyme N6-(lipoyl)lysine ⇌ dihydrolipoylprotein + NAD(+)  (intracellular)
   Genes: EFER_0137 or EFER_4150 or EFER_2386 or EFER_2387 or EFER_4149 or EFER_0135 or EFER_0136
   KEGG R07618

24. Pyruvate:carbon-dioxide ligase (ADP-forming) (MNXR4112_i), EC 6.4.1.1
   pyruvate + ATP + bicarbonate ⇌ H(+) + oxaloacetate + ADP + phosphate  (intracellular)
   Genes: EFER_0028 or EFER_0029 or EFER_0030 or EFER_3127
   KEGG R00344

25. Isocitrate:NADP+ oxidoreductase (MNXR35657_i), EC 1.1.1.42
   H(+) + oxalatosuccinate(3-) + NADPH ⇌ NADP(+) + isocitrate(3-)  (intracellular)
   Genes: EFER_1794 or EFER_3668
   KEGG R01899

26. isocitrate hydro-lyase (cis-aconitate-forming) (MNXR30609_i), EC 4.2.1.3
   H2O + cis-aconitate(3-) ⇌ isocitrate(3-)  (intracellular)
   Genes: EFER_0139 or EFER_1678 or EFER_3665 or EFER_3667
   KEGG R01900